A KEGG organism pathway
Organism: Rhodopseudomonas palustris BisA53 (Prokaryotes > Bacteria > Alphaproteobacteria > Rhodopseudomonas)
Genes are placed on KEGG's reference pathway by orthology. The organism may not use every step.

Reactions
  UDP-glucose <=> UDP-glucuronate. UDP-glucose + H2O + 2 NAD+ <=> UDP-glucuronate + 2 NADH + 2 H+ (R00286, EC 1.1.1.22). Catalysed by UDPglucose 6-dehydrogenase: RPE_1120, RPE_1513, RPE_3505, RPE_4206.
  D-Glucose 1-phosphate => UDP-glucose. UTP + D-Glucose 1-phosphate <=> Diphosphate + UDP-glucose (R00289, EC 2.7.7.9). Catalysed by UTP--glucose-1-phosphate uridylyltransferase: RPE_0687.
  D-Xylonate <=> 2-Dehydro-3-deoxy-D-xylonate. D-Xylonate <=> 2-Dehydro-3-deoxy-D-xylonate + H2O (R02429, EC 4.2.1.82). Catalysed by xylonate dehydratase: RPE_3688.
  2,5-Dioxopentanoate => 2-Oxoglutarate. 2,5-Dioxopentanoate + NAD+ + H2O <=> 2-Oxoglutarate + NADH + H+ (R11768, EC 1.2.1.-). Catalysed by alpha-ketoglutaric semialdehyde dehydrogenase: RPE_4234.
  D-Ribulose 5-phosphate <=> D-Xylulose 5-phosphate (R01529, EC 5.1.3.1). Catalysed by ribulose-phosphate 3-epimerase: RPE_1642.

This pathway is Pentose and glucuronate interconversions - Rhodopseudomonas palustris BisA53.
KEGG pathway rpe00040
Class: Metabolism > Carbohydrate metabolism
